One subsystem of Lactobacillus crispatus CTV-05 (Tjmoutinho/Lactobacillus), a genome-scale metabolic model of Lactobacillus crispatus: 5 reactions and 2 genes.
The model file names no subsystems; reactions are grouped by the subsystem or pathway that their identifiers have in BiGG, VMH, KEGG or MetaCyc, so a group may be only a fragment of its pathway.

1. 5-Hydroxykynurenamine decarboxy-lyase, EC 4.1.1.28
   CO2 + 5-Hydroxykynurenamine <=> H+ + 5-Hydroxykynurenine  (cytosol)
   Genes: 440496_._3_._peg_._2011

2. L-Tryptophan decarboxy-lyase, EC 4.1.1.105, 4.1.1.28
   L-Tryptophan + H+ => CO2 + Tryptamine  (cytosol)
   Genes: 440496_._3_._peg_._2011

3. rxn03366, EC 1.2.1.-
   H2O + NADP + 5-(2'-Formylethyl)-4,6-dihydroxypicolinate <=> NADPH + 2 H+ + 5-(2'-Carboxyethyl)-4,6-dihydroxypicolinate  (cytosol)
   Genes: 440496_._3_._peg_._1655

4. rxn03365, EC 1.2.1.-
   H2O + NAD + 5-(2'-Formylethyl)-4,6-dihydroxypicolinate <=> NADH + 2 H+ + 5-(2'-Carboxyethyl)-4,6-dihydroxypicolinate  (cytosol)
   Genes: 440496_._3_._peg_._1655

5. 5-Hydroxy-L-tryptophan decarboxy-lyase, EC 4.1.1.28
   H+ + 5-Hydroxy-L-tryptophan <=> CO2 + Serotonin  (cytosol)
   Genes: 440496_._3_._peg_._2011

Genes: 440496_._3_._peg_._2011, 440496_._3_._peg_._1655

Subsystem: Tryptophan metabolism